# Cardiolipin Biosynthesis CL(18:1(9Z)/20:3(5Z,8Z,11Z)/20:4(5Z,8Z,11Z,14Z)/20:4(5Z,8Z,11Z,14Z)) (SMP0085006, PW086024)

Organism: Caenorhabditis elegans
Category: Metabolite Pathway / Metabolic

## Summary
Cardiolipin (CL) is an important component of the inner mitochondrial membrane where it constitutes about 20% of the total lipid composition. It is essential for the optimal function of numerous enzymes that are involved in mitochondrial energy metabolism (Wikipedia). Cardiolipin biosynthesis occurs mainly in the mitochondria, but there also exists an alternative synthesis route for CDP-diacylglycerol that takes place in the endoplasmic reticulum. This second route may supplement this pathway. All membrane-localized enzymes are coloured dark green in the image. First, dihydroxyacetone phosphate (or glycerone phosphate) from glycolysis is used by the cytosolic enzyme glycerol-3-phosphate dehydrogenase [NAD(+)] to synthesize sn-glycerol 3-phosphate. Second, the mitochondrial outer membrane enzyme glycerol-3-phosphate acyltransferase esterifies an acyl-group to the sn-1 position of sn-glycerol 3-phosphate to form 1-acyl-sn-glycerol 3-phosphate (lysophosphatidic acid or LPA). Third, the enzyme 1-acyl-sn-glycerol-3-phosphate acyltransferase converts LPA into phosphatidic acid (PA or 1,2-diacyl-sn-glycerol 3-phosphate) by esterifying an acyl-group to the sn-2 position of the glycerol backbone. PA is then transferred to the inner mitochondrial membrane to continue cardiolipin synthesis. Fourth, magnesium-dependent phosphatidate cytidylyltransferase catalyzes the conversion of PA into CDP-diacylglycerol. Fifth, CDP-diacylglycerol--glycerol-3-phosphate 3-phosphatidyltransferase synthesizes phosphatidylglycerophosphate (PGP). Sixth, phosphatidylglycerophosphatase and protein-tyrosine phosphatase dephosphorylates PGP to form phosphatidylglycerol (PG). Last, cardiolipin synthase catalyzes the synthesis of cardiolipin by transferring a phosphatidyl group from a second CDP-diacylglycerol to PG.

## Reactions
1. NADH + Dihydroxyacetone phosphate + Hydrogen Ion => NAD + Glycerol 3-phosphate; catalysed by Glycerol-3-phosphate dehydrogenase [NAD(+)], cytoplasmic (gpdh-2)
2. Oleoyl-CoA + Glycerol 3-phosphate => Coenzyme A + LPA(18:1(9Z)/0:0); catalysed by Probable glycerol-3-phosphate acyltransferase, mitochondrial (acl-6)
3. LPA(18:1(9Z)/0:0) + Meadoyl-CoA => Coenzyme A + PA(18:1(9Z)/20:3(5Z,8Z,11Z)); catalysed by Putative 1-acyl-sn-glycerol-3-phosphate acyltransferase acl-1 (acl-1)
4. Transport: PA(18:1(9Z)/20:3(5Z,8Z,11Z)) [Mitochondrial Outer Membrane] => PA(18:1(9Z)/20:3(5Z,8Z,11Z)) [Mitochondrial Inner Membrane]
5. PA(18:1(9Z)/20:3(5Z,8Z,11Z)) + Cytidine triphosphate => CDP-DG(18:1(9Z)/20:3(5Z,8Z,11Z)) + Pyrophosphate; catalysed by Phosphatidate cytidylyltransferase (cdgs-1); EC 2.7.7.41
6. CDP-DG(18:1(9Z)/20:3(5Z,8Z,11Z)) + Glycerol 3-phosphate => Cytidine monophosphate + PGP(18:1(9Z)/20:3(5Z,8Z,11Z)); catalysed by CDP-diacylglycerol--glycerol-3-phosphate 3-phosphatidyltransferase (pgs-1); EC 2.7.8.5
7. Water + PGP(18:1(9Z)/20:3(5Z,8Z,11Z)) => PG(18:1(9Z)/20:3(5Z,8Z,11Z)) + Phosphate; catalysed by Uncharacterized protein (F13D11.3)
8. PG(18:1(9Z)/20:3(5Z,8Z,11Z)) + CDP-DG(20:4(5Z,8Z,11Z,14Z)/20:4(5Z,8Z,11Z,14Z)) => Cytidine monophosphate + CL(18:1(9Z)/20:3(5Z,8Z,11Z)/20:4(5Z,8Z,11Z,14Z)/20:4(5Z,8Z,11Z,14Z)); catalysed by Probable cardiolipin synthase (CMP-forming) (crls-1)

## Linked pathways
Glycolysis via Dihydroxyacetone phosphate

## Proteins
Probable glycerol-3-phosphate dehydrogenase 2 (gpdh-2, P34517); Probable cardiolipin synthase (CMP-forming) (crls-1, O01916); Uncharacterized protein (F13D11.3, Q19388); CDP-diacylglycerol--glycerol-3-phosphate 3-phosphatidyltransferase (pgs-1, Q9BL79); Phosphatidate cytidylyltransferase (cdgs-1, P53439); Putative 1-acyl-sn-glycerol-3-phosphate acyltransferase acl-1 (acl-1, Q93841); Probable glycerol-3-phosphate acyltransferase, mitochondrial (acl-6, Q22949)

## Metabolites
CDP-DG(18:1(9Z)/20:3(5Z,8Z,11Z)); CDP-DG(20:4(5Z,8Z,11Z,14Z)/20:4(5Z,8Z,11Z,14Z)); CL(18:1(9Z)/20:3(5Z,8Z,11Z)/20:4(5Z,8Z,11Z,14Z)/20:4(5Z,8Z,11Z,14Z)); Coenzyme A; Cytidine monophosphate; Cytidine triphosphate; Dihydroxyacetone phosphate; Glycerol 3-phosphate; Hydrogen Ion; LPA(18:1(9Z)/0:0); Meadoyl-CoA; NAD; NADH; Oleoyl-CoA; PA(18:1(9Z)/20:3(5Z,8Z,11Z)); PG(18:1(9Z)/20:3(5Z,8Z,11Z)); PGP(18:1(9Z)/20:3(5Z,8Z,11Z)); Phosphate; Pyrophosphate; Water

## References
PMID 22409430, PMID 28978773, PMID 26121959, PMID 7906398, PMID 9851916, PMID 24449268